Cardiolipin Biosynthesis CL(a-13:0/a-17:0/a-25:0/i-19:0)[rac] (SMP0366271)

Organism: Homo sapiens
Category: Metabolite Pathway / Metabolic

Description
Cardiolipin (CL) is an important component of the inner mitochondrial membrane where it constitutes about 20% of the total lipid composition. It is essential for the optimal function of numerous enzymes that are involved in mitochondrial energy metabolism (Wikipedia). Cardiolipin biosynthesis occurs mainly in the mitochondria, but there also exists an alternative synthesis route for CDP-diacylglycerol that takes place in the endoplasmic reticulum. This second route may supplement this pathway. All membrane-localized enzymes are coloured dark green in the image. First, dihydroxyacetone phosphate (or glycerone phosphate) from glycolysis is used by the cytosolic enzyme glycerol-3-phosphate dehydrogenase [NAD(+)] to synthesize sn-glycerol 3-phosphate. Second, the mitochondrial outer membrane enzyme glycerol-3-phosphate acyltransferase esterifies an acyl-group to the sn-1 position of sn-glycerol 3-phosphate to form 1-acyl-sn-glycerol 3-phosphate (lysophosphatidic acid or LPA). Third, the enzyme 1-acyl-sn-glycerol-3-phosphate acyltransferase converts LPA into phosphatidic acid (PA or 1,2-diacyl-sn-glycerol 3-phosphate) by esterifying an acyl-group to the sn-2 position of the glycerol backbone. PA is then transferred to the inner mitochondrial membrane to continue cardiolipin synthesis. Fourth, magnesium-dependent phosphatidate cytidylyltransferase catalyzes the conversion of PA into CDP-diacylglycerol. Fifth, CDP-diacylglycerol--glycerol-3-phosphate 3-phosphatidyltransferase synthesizes phosphatidylglycerophosphate (PGP). Sixth, phosphatidylglycerophosphatase and protein-tyrosine phosphatase dephosphorylates PGP to form phosphatidylglycerol (PG). Last, cardiolipin synthase catalyzes the synthesis of cardiolipin by transferring a phosphatidyl group from a second CDP-diacylglycerol to PG. It requires a divalent metal cation cofactor.

Reactions among these elements
1. Dihydroxyacetone phosphate + NADH => Glycerol 3-phosphate + NAD; catalyst: Glycerol-3-phosphate dehydrogenase [NAD(+)], cytoplasmic (GPD1)
2. Anteisotridecanoyl-CoA + Glycerol 3-phosphate => Coenzyme A + LysoPA(a-13:0/0:0); catalyst: Glycerol-3-phosphate acyltransferase (GPAM)
3. LysoPA(a-13:0/0:0) + Anteisoheptadecanoyl-CoA => PA(a-13:0/a-17:0) + Coenzyme A; catalyst: 1-Acyl-sn-glycerol-3-phosphate acyltransferase epsilon (AGPAT5)
4. Cytidine triphosphate + PA(a-13:0/a-17:0) => Pyrophosphate + CDP-DG(a-13:0/a-17:0); catalyst: Phosphatidate cytidylyltransferase 2 (CDS2)
5. CDP-DG(a-13:0/a-17:0) + Glycerol 3-phosphate => PGP(a-13:0/a-17:0) + Cytidine monophosphate; catalyst: CDP-diacylglycerol--glycerol-3-phosphate 3-phosphatidyltransferase, mitochondrial (PGS1)

Proteins
Glycerol-3-phosphate dehydrogenase [NAD(+)], cytoplasmic (GPD1, P21695); 1-Acyl-sn-glycerol-3-phosphate acyltransferase epsilon (AGPAT5, Q9NUQ2); Phosphatidate cytidylyltransferase 2 (CDS2, O95674); CDP-diacylglycerol--glycerol-3-phosphate 3-phosphatidyltransferase, mitochondrial (PGS1, Q32NB8); Phosphatidylglycerophosphatase and protein-tyrosine phosphatase 1 (PTPMT1, Q8WUK0); Cardiolipin synthase (CRLS1, Q9UJA2); Glycerol-3-phosphate acyltransferase

Genes in the diagram
GPAM

Metabolites
Anteisoheptadecanoyl-CoA; Anteisotridecanoyl-CoA; CDP-DG(a-13:0/a-17:0); CDP-DG(a-25:0/i-19:0); Coenzyme A; Cytidine monophosphate; Cytidine triphosphate; Dihydroxyacetone phosphate; Glycerol 3-phosphate; Hydrogen Ion; LysoPA(a-13:0/0:0); NAD; NADH; PA(a-13:0/a-17:0); PG(16:0/16:0); PGP(a-13:0/a-17:0); Phosphate; Pyrophosphate; Water

References
PMID 16678169, PMID 21173190, PMID 22409430, PMID 18238778, PMID 16460752, PMID 24549054, PMID 7772607, PMID 14702039, PMID 17974005